YL31 (AGStecher/OMM12-Resource): EXC-STARCH-N27
Organism: Flavonifractor plautii
3 reactions and 11 genes.

1. ATP phosphohydrolase (protein-secreting) (rxn00062_c0), EC 7.1.2.2, 3.6.3.14
   H2O + ATP → Phosphate + H+ + ADP  (cytosol)
   Genes: ((QQR05040_1 or QQR05114_1 or QQR07671_1 or QQR07734_1) and QQR05116_1) or QQR04341_1 or QQR04869_1 or QQR05508_1 or QQR06200_1

2. Maltose-ABC transport (rxn05170_c0), EC 3.6.3.18, 3.6.3.19, 3.A.1.1.-
   H2O [cytosol] + ATP [cytosol] + Maltose [extracellular space] → Phosphate [cytosol] + H+ [cytosol] + Maltose [cytosol] + ADP [cytosol]
   Genes: QQR05122_1 or QQR05508_1 or QQR05744_1 or QQR06200_1

3. ATP phosphohydrolase (disaccharide-importing) (rxn05608_c0), EC 7.5.2.1, 3.6.3.19
   H2O [cytosol] + ATP [cytosol] + Amylotriose [extracellular space] → Phosphate [cytosol] + H+ [cytosol] + ADP [cytosol] + Amylotriose [cytosol]
   Genes: QQR05508_1 or QQR06200_1

Genes: QQR05040_1, QQR05114_1, QQR07671_1, QQR07734_1, QQR05116_1, QQR04341_1, QQR04869_1, QQR05508_1, QQR06200_1, QQR05122_1, QQR05744_1